SRR9275368.asm1 (Gibbons-Lab/2021_microbiome_course_data): Purine metabolism
Organism: an organism or community that the file does not name
10 reactions and 7 genes.
The model file names no subsystems; reactions are grouped by the subsystem or pathway that their identifiers have in BiGG, VMH, KEGG or MetaCyc, so a group may be only a fragment of its pathway.

- DGDP + H+ + Phosphoenolpyruvate → DGTP + Pyruvate in the cytosol. DGTP:pyruvate 2-O-phosphotransferase, cytosol (EC 2.7.1.40), encoded by k141_143_24.
- ATP + Reduced FMN → DATP + FMN C17H19N4O9P + H2O in the cytosol. ANTDR, encoded by k141_260_20.
- ADP + ATP + 4 H+ → P1,P3-Bis(5-adenosyl) triphosphate + Diphosphate in the cytosol. AP3S, encoded by k141_114_54.
- H2O + P1,P3-Bis(5-adenosyl) triphosphate → ADP + AMP + 5 H+ in the cytosol. TPHAP, no gene assigned.
- ATP + Deoxyguanosine → ADP + DGMP + H+ in the cytosol. Deoxyguanosine kinase (EC 2.7.1.113, 2.7.1.145, 2.7.1.74), encoded by k141_250_87.
- ATP + GTP + 6 H+ → AMP + PppGpp in the cytosol. GDPDPKE, encoded by k141_316_34 or k141_316_62.
- H2O + PppGpp → 8 H+ + Phosphate + Guanosine 3',5'-bis(diphosphate) in the cytosol. GDTPR, encoded by k141_200_7 or k141_316_62.
- H2O + PppGpp → GTP + 7 H+ + Diphosphate in the cytosol. PPGPPDPE, encoded by k141_316_34.
- Reduced FMN + GTP → DGTP + FMN C17H19N4O9P + H2O in the cytosol. RNTR2_2, encoded by k141_260_20.
- DADP + H+ + Phosphoenolpyruvate → DATP + Pyruvate in the cytosol. DATP:pyruvate O2-phosphotransferase Purine metabolism EC:2.7.1.40, encoded by k141_143_24.